Generated by homology with MetaCyc database (JunGeng/Microbiota-D3): coenzyme A biosynthesis II (eukaryotic)
Organism: Lactobacillus gasseri ATCC 33323 = JCM 1131
3 reactions and 3 genes.

reaction | equation | compartment | EC | gene rule | PMID
P-PANTOCYSDECARB-RXN: phosphopantothenoylcysteine decarboxylase;4'-phosphopantothenoylcysteine decarboxylase | H+ + (R)-4'-phosphopantothenoyl-L-cysteine -> CO2 + 4'-phosphopantetheine | system | 4.1.1.36 | coaBC [WP_003647039.1] | -
PANTEPADENYLYLTRAN-RXN: 4'-phosphopantetheine adenylyltransferase;pantetheine-phosphate adenylyltransferase;4'-phosphopantotheine adenylyltransferase | ATP + 4'-phosphopantetheine + H+ -> 3'-dephospho-CoA + diphosphate | system | 2.7.7.3 | coaD [WP_003647128.1] | -
DEPHOSPHOCOAKIN-RXN: dephospho-CoA kinase | ATP + 3'-dephospho-CoA -> ADP + CoA + H+ | system | 2.7.1.24 | coaE [WP_003646908.1] | -